AGORA2 Enterococcus faecalis B2277: Galactose metabolism
Organism: Enterococcus faecalis B2277
8 reactions and 13 genes.

- 6-Phospho-D-galactose <=> D-Tagatose 6-phosphate in the cytosol. galactose-6-phosphate isomerase (EC 5.3.1.26), encoded by SOE_RS12175 or SOE_RS12170.
- H2O + Lactose => D-Galactose + D-glucose in the cytosol. b-galactosidase (EC 3.2.1.23), encoded by SOE_RS12035.
- ATP + D-Galactose => ADP + D-galactopyranose 1-phosphate + H+ in the cytosol. Galactokinase (EC 2.7.1.6), encoded by SOE_RS08500.
- D-galactopyranose 1-phosphate + H+ + UTP <=> Diphosphate + UDP-D-galactose(2-) in the cytosol. Galactose-1-Phosphate Uridylyltransferase (EC 2.7.7.10, 2.7.7.64), encoded by SOE_RS08510 or SOE_RS16245.
- UDPglucose <=> UDP-D-galactose(2-) in the cytosol. UDPglucose 4-Epimerase (EC 5.1.3.2), encoded by SOE_RS13775 or SOE_RS08505 or SOE_RS06400 or SOE_RS16250.
- D-galactopyranose 1-phosphate + UDPglucose <=> D-Glucose 1-phosphate + UDP-D-galactose(2-) in the cytosol. UDPglucose-Hexose-1-Phosphate Uridylyltransferase (EC 2.7.7.12), no gene assigned.
- D-Glucose 1-phosphate + H+ + UTP <=> Diphosphate + UDPglucose in the cytosol. UTP-Glucose-1-Phosphate Uridylyltransferase (EC 2.7.7.9), encoded by SOE_RS11760.
- D-Tagatose 1,6-biphosphate <=> Dihydroxyacetone phosphate + Glyceraldehyde 3-phosphate in the cytosol. Tagatose-bisphosphate aldolase (EC 4.1.2.40), encoded by SOE_RS06650 or SOE_RS12045.

Genes: SOE_RS12175, SOE_RS12170, SOE_RS08500, SOE_RS08510, SOE_RS16245, SOE_RS11760, SOE_RS12035, SOE_RS06650, SOE_RS12045, SOE_RS13775, SOE_RS08505, SOE_RS06400, SOE_RS16250